A KEGG organism pathway
Organism: Diaphorobacter limosus (Prokaryotes > Bacteria > Betaproteobacteria > Diaphorobacter)
Genes are placed on KEGG's reference pathway by orthology. The organism may not use every step.

[Reaction sequence 1]
1. Pyruvate => (S)-2-Acetolactate. (S)-2-Acetolactate + CO2 <=> 2 Pyruvate (R00226, EC 2.2.1.6). Catalysed by acetolactate synthase I/II/III large subunit: P4826_02515, P4826_05255, P4826_15485; acetolactate synthase I/III small subunit: ilvN (P4826_05250).
2. (S)-2-Acetolactate <=> 3-Hydroxy-3-methyl-2-oxobutanoic acid (R05071, EC 1.1.1.86). Catalysed by ketol-acid reductoisomerase: ilvC (P4826_05245).
3. 3-Hydroxy-3-methyl-2-oxobutanoic acid => (R)-2,3-Dihydroxy-3-methylbutanoate. (R)-2,3-Dihydroxy-3-methylbutanoate + NADP+ <=> 3-Hydroxy-3-methyl-2-oxobutanoic acid + NADPH + H+ (R04440, EC 1.1.1.86). Catalysed by ketol-acid reductoisomerase: ilvC.
- Alternative to steps 2-3: (S)-2-Acetolactate => (R)-2,3-Dihydroxy-3-methylbutanoate. (R)-2,3-Dihydroxy-3-methylbutanoate + NADP+ <=> (S)-2-Acetolactate + NADPH + H+ (R04439, EC 1.1.1.86). Catalysed by ketol-acid reductoisomerase: ilvC.
4. (R)-2,3-Dihydroxy-3-methylbutanoate => 3-Methyl-2-oxobutanoic acid. (R)-2,3-Dihydroxy-3-methylbutanoate <=> 3-Methyl-2-oxobutanoic acid + H2O (R04441, EC 4.2.1.9). Catalysed by dihydroxy-acid dehydratase: ilvD (P4826_18225), ilvD (P4826_18230).
5. 3-Methyl-2-oxobutanoic acid <=> L-Valine. L-Valine + 2-Oxoglutarate <=> 3-Methyl-2-oxobutanoic acid + L-Glutamate (R01214, EC 2.6.1.42). Catalysed by branched-chain amino acid aminotransferase: P4826_11705.
6. New starting compound: 2-Oxobutanoate => (S)-2-Aceto-2-hydroxybutanoate. Pyruvate + 2-Oxobutanoate <=> (S)-2-Aceto-2-hydroxybutanoate + CO2 (R08648, EC 2.2.1.6). Catalysed by acetolactate synthase I/II/III large subunit: P4826_02515, P4826_05255, P4826_15485; acetolactate synthase I/III small subunit: ilvN.
7. (S)-2-Aceto-2-hydroxybutanoate <=> (R)-3-Hydroxy-3-methyl-2-oxopentanoate (R05069, EC 1.1.1.86). Catalysed by ketol-acid reductoisomerase: ilvC.
8. (R)-3-Hydroxy-3-methyl-2-oxopentanoate => (R)-2,3-Dihydroxy-3-methylpentanoate. (R)-2,3-Dihydroxy-3-methylpentanoate + NADP+ <=> (R)-3-Hydroxy-3-methyl-2-oxopentanoate + NADPH + H+ (R05068, EC 1.1.1.86). Catalysed by ketol-acid reductoisomerase: ilvC.
9. (R)-2,3-Dihydroxy-3-methylpentanoate => (S)-3-Methyl-2-oxopentanoic acid. (R)-2,3-Dihydroxy-3-methylpentanoate <=> (S)-3-Methyl-2-oxopentanoic acid + H2O (R05070, EC 4.2.1.9). Catalysed by dihydroxy-acid dehydratase: ilvD.
10. (S)-3-Methyl-2-oxopentanoic acid <=> L-Isoleucine. L-Isoleucine + 2-Oxoglutarate <=> (S)-3-Methyl-2-oxopentanoic acid + L-Glutamate (R02199, EC 2.6.1.42). Catalysed by branched-chain amino acid aminotransferase: P4826_11705.

[Reaction sequence 2]
1. L-Aspartate => 4-Phospho-L-aspartate. ATP + L-Aspartate <=> ADP + 4-Phospho-L-aspartate (R00480, EC 2.7.2.4). Catalysed by aspartate kinase: P4826_01410.
2. 4-Phospho-L-aspartate => L-Aspartate 4-semialdehyde. L-Aspartate 4-semialdehyde + Orthophosphate + NADP+ <=> 4-Phospho-L-aspartate + NADPH + H+ (R02291, EC 1.2.1.11). Catalysed by aspartate-semialdehyde dehydrogenase: asd (P4826_07535).
3. L-Aspartate 4-semialdehyde => (2S,4S)-4-Hydroxy-2,3,4,5-tetrahydrodipicolinate. L-Aspartate 4-semialdehyde + Pyruvate <=> (2S,4S)-4-Hydroxy-2,3,4,5-tetrahydrodipicolinate + H2O (R10147, EC 4.3.3.7). Catalysed by 4-hydroxy-tetrahydrodipicolinate synthase: dapA (P4826_17875).
4. (2S,4S)-4-Hydroxy-2,3,4,5-tetrahydrodipicolinate => 2,3,4,5-Tetrahydrodipicolinate. 2,3,4,5-Tetrahydrodipicolinate + NAD+ + H2O <=> (2S,4S)-4-Hydroxy-2,3,4,5-tetrahydrodipicolinate + NADH + H+ (R04198, EC 1.17.1.8). Catalysed by 4-hydroxy-tetrahydrodipicolinate reductase: dapB (P4826_14525). Alternatively: 2,3,4,5-Tetrahydrodipicolinate + NADP+ + H2O <=> (2S,4S)-4-Hydroxy-2,3,4,5-tetrahydrodipicolinate + NADPH + H+ (R04199, EC 1.17.1.8). Catalysed by 4-hydroxy-tetrahydrodipicolinate reductase: dapB.
5. 2,3,4,5-Tetrahydrodipicolinate => N-Succinyl-2-L-amino-6-oxoheptanedioate. Succinyl-CoA + 2,3,4,5-Tetrahydrodipicolinate + H2O <=> CoA + N-Succinyl-2-L-amino-6-oxoheptanedioate (R04365, EC 2.3.1.117). Catalysed by 2,3,4,5-tetrahydropyridine-2,6-dicarboxylate N-succinyltransferase: dapD (P4826_04180).
6. N-Succinyl-2-L-amino-6-oxoheptanedioate => N-Succinyl-LL-2,6-diaminoheptanedioate. N-Succinyl-LL-2,6-diaminoheptanedioate + 2-Oxoglutarate <=> N-Succinyl-2-L-amino-6-oxoheptanedioate + L-Glutamate (R04475, EC 2.6.1.17). Catalysed by acetylornithine/N-succinyldiaminopimelate aminotransferase: P4826_07005; N-succinyldiaminopimelate aminotransferase: dapC (P4826_04175).
7. N-Succinyl-LL-2,6-diaminoheptanedioate => LL-2,6-Diaminoheptanedioate. N-Succinyl-LL-2,6-diaminoheptanedioate + H2O <=> Succinate + LL-2,6-Diaminoheptanedioate (R02734, EC 3.5.1.18). Catalysed by succinyl-diaminopimelate desuccinylase: dapE (P4826_04190).
8. LL-2,6-Diaminoheptanedioate <=> meso-2,6-Diaminoheptanedioate (R02735, EC 5.1.1.7). Catalysed by diaminopimelate epimerase: dapF (P4826_09490).
9. meso-2,6-Diaminoheptanedioate => L-Lysine. meso-2,6-Diaminoheptanedioate <=> L-Lysine + CO2 (R00451, EC 4.1.1.20). Catalysed by diaminopimelate decarboxylase: lysA (P4826_08500), P4826_16310.

[Reaction sequence 3]
1. Phosphoenolpyruvate + D-Erythrose 4-phosphate => 2-Dehydro-3-deoxy-D-arabino-heptonate 7-phosphate. Phosphoenolpyruvate + D-Erythrose 4-phosphate + H2O <=> 2-Dehydro-3-deoxy-D-arabino-heptonate 7-phosphate + Orthophosphate (R01826, EC 2.5.1.54). Catalysed by 3-deoxy-7-phosphoheptulonate synthase: P4826_09270, P4826_12870.
2. 2-Dehydro-3-deoxy-D-arabino-heptonate 7-phosphate => 3-Dehydroquinate. 2-Dehydro-3-deoxy-D-arabino-heptonate 7-phosphate <=> 3-Dehydroquinate + Orthophosphate (R03083, EC 4.2.3.4). Catalysed by 3-dehydroquinate synthase: aroB (P4826_16585).
3. 3-Dehydroquinate => 3-Dehydroshikimate. 3-Dehydroquinate <=> 3-Dehydroshikimate + H2O (R03084, EC 4.2.1.10). Catalysed by 3-dehydroquinate dehydratase II: aroQ (P4826_01985).
4. 3-Dehydroshikimate => Shikimate. Shikimate + NADP+ <=> 3-Dehydroshikimate + NADPH + H+ (R02413, EC 1.1.1.25). Catalysed by shikimate dehydrogenase: aroE (P4826_09300).
5. Shikimate => Shikimate 3-phosphate. ATP + Shikimate <=> ADP + Shikimate 3-phosphate (R02412, EC 2.7.1.71). Catalysed by shikimate kinase: P4826_11825.
6. Shikimate 3-phosphate => 5-O-(1-Carboxyvinyl)-3-phosphoshikimate. Phosphoenolpyruvate + Shikimate 3-phosphate <=> Orthophosphate + 5-O-(1-Carboxyvinyl)-3-phosphoshikimate (R03460, EC 2.5.1.19). Catalysed by 3-phosphoshikimate 1-carboxyvinyltransferase: P4826_02290.
7. 5-O-(1-Carboxyvinyl)-3-phosphoshikimate => Chorismate. 5-O-(1-Carboxyvinyl)-3-phosphoshikimate <=> Chorismate + Orthophosphate (R01714, EC 4.2.3.5). Catalysed by chorismate synthase: aroC (P4826_06515).

[Reaction sequence 4 (genes listed for only part of it)]
1. 5-Phospho-alpha-D-ribose 1-diphosphate => 1-(5-Phospho-D-ribosyl)-ATP. 1-(5-Phospho-D-ribosyl)-ATP + Diphosphate <=> ATP + 5-Phospho-alpha-D-ribose 1-diphosphate (R01071, EC 2.4.2.17). Catalysed by ATP phosphoribosyltransferase: hisG (P4826_16710); ATP phosphoribosyltransferase regulatory subunit: P4826_00155.
2. 1-(5-Phospho-D-ribosyl)-ATP => Phosphoribosyl-AMP. 1-(5-Phospho-D-ribosyl)-ATP + H2O <=> Phosphoribosyl-AMP + Diphosphate (R04035, EC 3.6.1.31). Catalysed by phosphoribosyl-ATP pyrophosphohydrolase: P4826_16780.
3. Phosphoribosyl-AMP => 5-(5-Phospho-D-ribosylaminoformimino)-1-(5-phosphoribosyl)-imidazole-4-carboxamide. Phosphoribosyl-AMP + H2O <=> 5-(5-Phospho-D-ribosylaminoformimino)-1-(5-phosphoribosyl)-imidazole-4-carboxamide (R04037, EC 3.5.4.19). Catalysed by phosphoribosyl-AMP cyclohydrolase: hisI (P4826_16775).
4. 5-(5-Phospho-D-ribosylaminoformimino)-1-(5-phosphoribosyl)-imidazole-4-carboxamide <=> N-(5'-Phospho-D-1'-ribulosylformimino)-5-amino-1-(5''-phospho-D-ribosyl)-4-imidazolecarboxamide (R04640, EC 5.3.1.16). Catalysed by phosphoribosylformimino-5-aminoimidazole carboxamide ribotide isomerase: hisA (P4826_16760).
5. N-(5'-Phospho-D-1'-ribulosylformimino)-5-amino-1-(5''-phospho-D-ribosyl)-4-imidazolecarboxamide => D-erythro-1-(Imidazol-4-yl)glycerol 3-phosphate. N-(5'-Phospho-D-1'-ribulosylformimino)-5-amino-1-(5''-phospho-D-ribosyl)-4-imidazolecarboxamide + L-Glutamine <=> D-erythro-1-(Imidazol-4-yl)glycerol 3-phosphate + 1-(5'-Phosphoribosyl)-5-amino-4-imidazolecarboxamide + L-Glutamate (R04558, EC 4.3.2.10). Catalysed by imidazole glycerol-phosphate synthase subunit HisF: hisF (P4826_16770); imidazole glycerol-phosphate synthase subunit HisH: hisH (P4826_16755).
6. D-erythro-1-(Imidazol-4-yl)glycerol 3-phosphate => 3-(Imidazol-4-yl)-2-oxopropyl phosphate. D-erythro-1-(Imidazol-4-yl)glycerol 3-phosphate <=> 3-(Imidazol-4-yl)-2-oxopropyl phosphate + H2O (R03457, EC 4.2.1.19). Catalysed by imidazoleglycerol-phosphate dehydratase: hisB (P4826_16750).
7. 3-(Imidazol-4-yl)-2-oxopropyl phosphate => L-Histidinol phosphate. L-Histidinol phosphate + 2-Oxoglutarate <=> 3-(Imidazol-4-yl)-2-oxopropyl phosphate + L-Glutamate (R03243, EC 2.6.1.9). Catalysed by histidinol-phosphate aminotransferase: P4826_01055, P4826_01085, hisC (P4826_16745), P4826_19135.
8. L-Histidinol phosphate => L-Histidinol. Reaction R03013. No gene is listed for this step.
9. L-Histidinol => L-Histidinal. L-Histidinol + NAD+ <=> L-Histidinal + NADH + H+ (R03012, EC 1.1.1.23). Catalysed by histidinol dehydrogenase: hisD (P4826_16715).
10. L-Histidinal => L-Histidine. L-Histidinal + H2O + NAD+ <=> L-Histidine + NADH + H+ (R01163, EC 1.1.1.23). Catalysed by histidinol dehydrogenase: hisD.

[Reaction sequence 5]
1. Chorismate => Anthranilate. Chorismate + Ammonia <=> Anthranilate + Pyruvate + H2O (R00985, EC 4.1.3.27). Catalysed by anthranilate synthase component I: trpE (P4826_14810); anthranilate synthase component II: P4826_14820. Alternatively: Chorismate + L-Glutamine <=> Anthranilate + Pyruvate + L-Glutamate (R00986, EC 4.1.3.27). Catalysed by anthranilate synthase component I: trpE; anthranilate synthase component II: P4826_14820.
2. Anthranilate => N-(5-Phospho-D-ribosyl)anthranilate. N-(5-Phospho-D-ribosyl)anthranilate + Diphosphate <=> Anthranilate + 5-Phospho-alpha-D-ribose 1-diphosphate (R01073, EC 2.4.2.18). Catalysed by anthranilate phosphoribosyltransferase: trpD (P4826_14830).
3. N-(5-Phospho-D-ribosyl)anthranilate <=> 1-(2-Carboxyphenylamino)-1-deoxy-D-ribulose 5-phosphate (R03509, EC 5.3.1.24). Catalysed by phosphoribosylanthranilate isomerase: P4826_07550.
4. 1-(2-Carboxyphenylamino)-1-deoxy-D-ribulose 5-phosphate => Indoleglycerol phosphate. 1-(2-Carboxyphenylamino)-1-deoxy-D-ribulose 5-phosphate <=> Indoleglycerol phosphate + CO2 + H2O (R03508, EC 4.1.1.48). Catalysed by indole-3-glycerol phosphate synthase: trpC (P4826_14840).
5. Indoleglycerol phosphate => L-Tryptophan. L-Serine + Indoleglycerol phosphate <=> L-Tryptophan + D-Glyceraldehyde 3-phosphate + H2O (R02722, EC 4.2.1.20). Catalysed by tryptophan synthase alpha chain: trpA (P4826_07560); tryptophan synthase beta chain: trpB (P4826_03290), trpB (P4826_07555).

[Reaction sequence 6]
1. Glycerone phosphate <=> D-Glyceraldehyde 3-phosphate. D-Glyceraldehyde 3-phosphate <=> Glycerone phosphate (R01015, EC 5.3.1.1). Catalysed by triosephosphate isomerase (TIM): tpiA (P4826_17585).
2. D-Glyceraldehyde 3-phosphate <=> 3-Phospho-D-glyceroyl phosphate. D-Glyceraldehyde 3-phosphate + Orthophosphate + NAD+ <=> 3-Phospho-D-glyceroyl phosphate + NADH + H+ (R01061, EC 1.2.1.12). Catalysed by glyceraldehyde 3-phosphate dehydrogenase (phosphorylating): gap (P4826_14235).
3. 3-Phospho-D-glyceroyl phosphate <=> 3-Phospho-D-glycerate. ATP + 3-Phospho-D-glycerate <=> ADP + 3-Phospho-D-glyceroyl phosphate (R01512, EC 2.7.2.3). Catalysed by phosphoglycerate kinase: P4826_13700.
4. 3-Phospho-D-glycerate <=> 2-Phospho-D-glycerate. 2-Phospho-D-glycerate <=> 3-Phospho-D-glycerate (R01518, EC 5.4.2.11). Catalysed by 2,3-bisphosphoglycerate-dependent phosphoglycerate mutase: gpmA (P4826_08665); 2,3-bisphosphoglycerate-dependent phosphoglycerate mutase: P4826_10340.
5. 2-Phospho-D-glycerate <=> Phosphoenolpyruvate. 2-Phospho-D-glycerate <=> Phosphoenolpyruvate + H2O (R00658, EC 4.2.1.11). Catalysed by enolase 1/2/3: eno (P4826_17820).
6. Phosphoenolpyruvate => Pyruvate. ATP + Pyruvate <=> ADP + Phosphoenolpyruvate (R00200, EC 2.7.1.40). Catalysed by pyruvate kinase: pyk (P4826_14360).

[Reaction sequence 7]
1. L-Aspartate => 4-Phospho-L-aspartate. Reaction R00480 (P4826_01410), as in step 1 of reaction sequence 2.
2. 4-Phospho-L-aspartate => L-Aspartate 4-semialdehyde. Reaction R02291 (asd), as in step 2 of reaction sequence 2.
3. L-Aspartate 4-semialdehyde => L-Homoserine. L-Homoserine + NAD+ <=> L-Aspartate 4-semialdehyde + NADH + H+ (R01773, EC 1.1.1.3). Catalysed by homoserine dehydrogenase: P4826_12905, P4826_18495. Alternatively: L-Homoserine + NADP+ <=> L-Aspartate 4-semialdehyde + NADPH + H+ (R01775, EC 1.1.1.3). Catalysed by homoserine dehydrogenase: P4826_12905, P4826_18495.
4. L-Homoserine => O-Phospho-L-homoserine. ATP + L-Homoserine <=> ADP + O-Phospho-L-homoserine (R01771, EC 2.7.1.39). Catalysed by homoserine kinase type II: P4826_18685.
5. O-Phospho-L-homoserine => L-Threonine. O-Phospho-L-homoserine + H2O <=> L-Threonine + Orthophosphate (R01466, EC 4.2.3.1). Catalysed by threonine synthase: thrC (P4826_18510).

[Reaction sequence 8]
1. L-Glutamate => N-Acetyl-L-glutamate. Acetyl-CoA + L-Glutamate <=> CoA + N-Acetyl-L-glutamate (R00259, EC 2.3.1.1). Catalysed by glutamate N-acetyltransferase / amino-acid N-acetyltransferase: argJ (P4826_16875); amino-acid N-acetyltransferase: argA (P4826_03180).
2. N-Acetyl-L-glutamate => N-Acetyl-L-glutamate 5-phosphate. ATP + N-Acetyl-L-glutamate <=> ADP + N-Acetyl-L-glutamate 5-phosphate (R02649, EC 2.7.2.8). Catalysed by acetylglutamate kinase: argB (P4826_15860).
3. N-Acetyl-L-glutamate 5-phosphate => N-Acetyl-L-glutamate 5-semialdehyde. N-Acetyl-L-glutamate 5-semialdehyde + Orthophosphate + NADP+ <=> N-Acetyl-L-glutamate 5-phosphate + NADPH + H+ (R03443, EC 1.2.1.38). Catalysed by N-acetyl-gamma-glutamyl-phosphate reductase: argC (P4826_13740).
4. N-Acetyl-L-glutamate 5-semialdehyde => N-Acetylornithine. N-Acetylornithine + 2-Oxoglutarate <=> N-Acetyl-L-glutamate 5-semialdehyde + L-Glutamate (R02283, EC 2.6.1.11). Catalysed by acetylornithine/N-succinyldiaminopimelate aminotransferase: P4826_07005.
5. N-Acetylornithine => L-Ornithine. N-Acetylornithine + L-Glutamate <=> L-Ornithine + N-Acetyl-L-glutamate (R02282, EC 2.3.1.35). Catalysed by glutamate N-acetyltransferase / amino-acid N-acetyltransferase: argJ.

[Reaction sequence 9]
1. D-Fructose 6-phosphate + D-Glyceraldehyde 3-phosphate <=> D-Erythrose 4-phosphate + D-Xylulose 5-phosphate (R01067, EC 2.2.1.1). Catalysed by transketolase: tkt (P4826_14250).
2. D-Erythrose 4-phosphate + D-Fructose 6-phosphate <=> Sedoheptulose 7-phosphate + D-Glyceraldehyde 3-phosphate. Sedoheptulose 7-phosphate + D-Glyceraldehyde 3-phosphate <=> D-Erythrose 4-phosphate + D-Fructose 6-phosphate (R08575, EC 2.2.1.2). Catalysed by transaldolase: tal (P4826_16570).
3. Sedoheptulose 7-phosphate + D-Glyceraldehyde 3-phosphate <=> D-Ribose 5-phosphate + D-Xylulose 5-phosphate (R01641, EC 2.2.1.1). Catalysed by transketolase: tkt.
4. D-Xylulose 5-phosphate <=> D-Ribulose 5-phosphate. D-Ribulose 5-phosphate <=> D-Xylulose 5-phosphate (R01529, EC 5.1.3.1). Catalysed by ribulose-phosphate 3-epimerase: rpe (P4826_14795).
5. D-Ribulose 5-phosphate <=> D-Ribose 5-phosphate. D-Ribose 5-phosphate <=> D-Ribulose 5-phosphate (R01056, EC 5.3.1.6). Catalysed by ribose 5-phosphate isomerase A: rpiA (P4826_04365).

[Reaction sequence 10]
1. 3-Phospho-D-glycerate <=> 3-Phosphonooxypyruvate. 3-Phospho-D-glycerate + NAD+ <=> 3-Phosphonooxypyruvate + NADH + H+ (R01513, EC 1.1.1.95). Catalysed by D-3-phosphoglycerate dehydrogenase / 2-oxoglutarate reductase: P4826_05820, P4826_11575, serA (P4826_17265).
2. 3-Phosphonooxypyruvate <=> O-Phospho-L-serine. O-Phospho-L-serine + 2-Oxoglutarate <=> 3-Phosphonooxypyruvate + L-Glutamate (R04173, EC 2.6.1.52). Catalysed by phosphoserine aminotransferase: serC (P4826_02305), serC (P4826_10530).
3. O-Phospho-L-serine => L-Serine. O-Phospho-L-serine + H2O <=> L-Serine + Orthophosphate (R00582, EC 3.1.3.3). Catalysed by phosphoserine phosphatase: serB (P4826_19230).

[Reaction sequence 11]
1. Chorismate <=> Prephenate (R01715, EC 5.4.99.5). Catalysed by chorismate mutase / prephenate dehydratase: pheA (P4826_02300).
2. Prephenate => Phenylpyruvate. Prephenate <=> Phenylpyruvate + H2O + CO2 (R01373, EC 4.2.1.51). Catalysed by chorismate mutase / prephenate dehydratase: pheA.
3. Phenylpyruvate => L-Phenylalanine. L-Phenylalanine + 2-Oxoglutarate <=> Phenylpyruvate + L-Glutamate (R00694, EC 2.6.1.57, 2.6.1.9). Catalysed by histidinol-phosphate aminotransferase: P4826_01055, P4826_01085, hisC, P4826_19135; aromatic-amino-acid transaminase: P4826_04500.

[Reaction sequence 12]
1. Chorismate => Prephenate. Reaction R01715 (pheA), as in step 1 of reaction sequence 11.
2. Prephenate => 3-(4-Hydroxyphenyl)pyruvate. Prephenate + NAD+ <=> 3-(4-Hydroxyphenyl)pyruvate + CO2 + NADH + H+ (R01728, EC 1.3.1.12). Catalysed by prephenate dehydrogenase: P4826_02295.
3. 3-(4-Hydroxyphenyl)pyruvate => L-Tyrosine. L-Tyrosine + 2-Oxoglutarate <=> 3-(4-Hydroxyphenyl)pyruvate + L-Glutamate (R00734, EC 2.6.1.57, 2.6.1.9). Catalysed by histidinol-phosphate aminotransferase: P4826_01055, P4826_01085, hisC, P4826_19135; aromatic-amino-acid transaminase: P4826_04500.

[Reaction sequence 13]
1. Oxaloacetate + Acetyl-CoA => Citrate. Citrate + CoA <=> Acetyl-CoA + H2O + Oxaloacetate (R00351, EC 2.3.3.1, 2.3.3.5). Catalysed by citrate synthase: gltA (P4826_02055); 2-methylcitrate synthase: prpC (P4826_14310).
2. Citrate => Isocitrate. Citrate <=> cis-Aconitate + H2O (R01325, EC 4.2.1.3). Catalysed by aconitate hydratase 2 / 2-methylisocitrate dehydratase: acnB (P4826_02105); aconitate hydratase A / 2-methylisocitrate dehydratase: P4826_07160. Then: Isocitrate <=> cis-Aconitate + H2O (R01900, EC 4.2.1.3). Catalysed by aconitate hydratase 2 / 2-methylisocitrate dehydratase: acnB; aconitate hydratase A / 2-methylisocitrate dehydratase: P4826_07160. Alternatively: Citrate <=> Isocitrate (R01324, EC 4.2.1.3). Catalysed by aconitate hydratase 2 / 2-methylisocitrate dehydratase: acnB; aconitate hydratase A / 2-methylisocitrate dehydratase: P4826_07160.
3. Isocitrate => 2-Oxoglutarate. Isocitrate + NADP+ <=> Oxalosuccinate + NADPH + H+ (R01899, EC 1.1.1.42). Catalysed by isocitrate dehydrogenase: icd (P4826_05520), P4826_05535. Then: Oxalosuccinate <=> 2-Oxoglutarate + CO2 (R00268, EC 1.1.1.42). Catalysed by isocitrate dehydrogenase: icd, P4826_05535. Alternatively: Isocitrate + NADP+ <=> 2-Oxoglutarate + CO2 + NADPH + H+ (R00267, EC 1.1.1.42). Catalysed by isocitrate dehydrogenase: icd, P4826_05535.

[Reaction sequence 14]
1. L-Glutamate => L-Glutamyl 5-phosphate. ATP + L-Glutamate <=> ADP + L-Glutamyl 5-phosphate (R00239, EC 2.7.2.11). Catalysed by glutamate 5-kinase: proB (P4826_17165).
2. L-Glutamyl 5-phosphate => L-Glutamate 5-semialdehyde. L-Glutamate 5-semialdehyde + Orthophosphate + NADP+ <=> L-Glutamyl 5-phosphate + NADPH + H+ (R03313, EC 1.2.1.41). Catalysed by glutamate-5-semialdehyde dehydrogenase: P4826_14600.
3. L-Glutamate 5-semialdehyde => (S)-1-Pyrroline-5-carboxylate. L-Glutamate 5-semialdehyde <=> (S)-1-Pyrroline-5-carboxylate + H2O (R03314). Non-enzymatic.
4. (S)-1-Pyrroline-5-carboxylate => L-Proline. L-Proline + NADP+ <=> (S)-1-Pyrroline-5-carboxylate + NADPH + H+ (R01251, EC 1.5.1.2). Catalysed by pyrroline-5-carboxylate reductase: proC (P4826_14910).

[Reaction sequence 15]
1. Carbamoyl phosphate + L-Ornithine => L-Citrulline. Carbamoyl phosphate + L-Ornithine <=> Orthophosphate + L-Citrulline (R01398, EC 2.1.3.3). Catalysed by ornithine carbamoyltransferase: argF (P4826_07010).
2. L-Citrulline + L-Aspartate => N-(L-Arginino)succinate. ATP + L-Citrulline + L-Aspartate <=> AMP + Diphosphate + N-(L-Arginino)succinate (R01954, EC 6.3.4.5). Catalysed by argininosuccinate synthase: argG (P4826_01760).
3. N-(L-Arginino)succinate => L-Arginine + Fumarate. N-(L-Arginino)succinate <=> Fumarate + L-Arginine (R01086, EC 4.3.2.1). Catalysed by argininosuccinate lyase: argH (P4826_18790).

[Reaction sequence 16]
1. L-Serine => O-Acetyl-L-serine. L-Serine + Acetyl-CoA <=> O-Acetyl-L-serine + CoA (R00586, EC 2.3.1.30). Catalysed by serine O-acetyltransferase: cysE (P4826_18035).
2. O-Acetyl-L-serine + Hydrogen sulfide => L-Cysteine. O-Acetyl-L-serine + Hydrogen sulfide <=> L-Cysteine + Acetate (R00897, EC 2.5.1.47). Catalysed by cysteine synthase: cysK (P4826_09520), P4826_19405.

[Reaction sequence 17 (genes listed for only part of it)]
1. L-Aspartate => 4-Phospho-L-aspartate. Reaction R00480 (P4826_01410), as in step 1 of reaction sequence 2.
2. 4-Phospho-L-aspartate => L-Aspartate 4-semialdehyde. Reaction R02291 (asd), as in step 2 of reaction sequence 2.
3. L-Aspartate 4-semialdehyde => L-Homoserine. Reaction R01773 (P4826_12905, P4826_18495), as in step 3 of reaction sequence 7. Alternatively: Reaction R01775 (P4826_12905, P4826_18495), as in step 3 of reaction sequence 7.
4. L-Homoserine => O-Succinyl-L-homoserine. Succinyl-CoA + L-Homoserine <=> CoA + O-Succinyl-L-homoserine (R01777, EC 2.3.1.46). Catalysed by homoserine O-acetyltransferase/O-succinyltransferase: P4826_13215.
5. O-Succinyl-L-homoserine => L-Cystathionine. Reaction R03260. No gene is listed for this step.
6. From the product of step 3: L-Homoserine => O-Phospho-L-homoserine. Reaction R01771 (P4826_18685), as in step 4 of reaction sequence 7.
7. O-Phospho-L-homoserine => L-Cystathionine. Reaction R13363. No gene is listed for this step.
8. L-Cystathionine => L-Homocysteine. L-Cystathionine + H2O <=> L-Homocysteine + Ammonia + Pyruvate (R01286, EC 4.4.1.13). Catalysed by cysteine-S-conjugate beta-lyase: P4826_05385.
9. L-Homocysteine => L-Methionine. 5-Methyltetrahydrofolate + L-Homocysteine <=> Tetrahydrofolate + L-Methionine (R00946, EC 2.1.1.13). Catalysed by 5-methyltetrahydrofolate--homocysteine methyltransferase: metH (P4826_11850), P4826_12485. Alternatively: 5-Methyltetrahydropteroyltri-L-glutamate + L-Homocysteine <=> Tetrahydropteroyltri-L-glutamate + L-Methionine (R04405, EC 2.1.1.14). Catalysed by 5-methyltetrahydropteroyltriglutamate--homocysteine methyltransferase: metE (P4826_14355).

[Reaction sequence 18 (genes listed for only part of it)]
1. Pyruvate => (R)-2-Methylmalate. Reaction R07399. No gene is listed for this step.
2. (R)-2-Methylmalate => 2-Methylmaleate. (R)-2-Methylmalate <=> 2-Methylmaleate + H2O (R03896, EC 4.2.1.35). Catalysed by 3-isopropylmalate/(R)-2-methylmalate dehydratase large subunit: leuC (P4826_07515); 3-isopropylmalate/(R)-2-methylmalate dehydratase small subunit: leuD (P4826_07525).
3. 2-Methylmaleate => D-erythro-3-Methylmalate. 2-Methylmaleate + H2O <=> D-erythro-3-Methylmalate (R03898, EC 4.2.1.35). Catalysed by 3-isopropylmalate/(R)-2-methylmalate dehydratase large subunit: leuC; 3-isopropylmalate/(R)-2-methylmalate dehydratase small subunit: leuD.
4. D-erythro-3-Methylmalate => 2-Oxobutanoate. 2-Oxobutanoate + CO2 + NADH + H+ <=> D-erythro-3-Methylmalate + NAD+ (R00994, EC 1.1.1.85). Catalysed by 3-isopropylmalate dehydrogenase: leuB (P4826_07530).

[Reaction sequence 19 (genes listed for only part of it)]
1. D-Ribulose 5-phosphate + Formaldehyde <=> D-arabino-Hex-3-ulose 6-phosphate. Reaction R05338. No gene is listed for this step.
2. D-arabino-Hex-3-ulose 6-phosphate <=> D-Fructose 6-phosphate. Reaction R05339. No gene is listed for this step.
3. D-Fructose 6-phosphate <=> D-Fructose 1,6-bisphosphate. ATP + D-Fructose 6-phosphate <=> ADP + D-Fructose 1,6-bisphosphate (R00756, EC 2.7.1.11). Catalysed by ATP-dependent phosphofructokinase / diphosphate-dependent phosphofructokinase: P4826_19065.
4. D-Fructose 1,6-bisphosphate <=> D-Glyceraldehyde 3-phosphate. D-Fructose 1,6-bisphosphate <=> Glycerone phosphate + D-Glyceraldehyde 3-phosphate (R01068, EC 4.1.2.13). Catalysed by fructose-bisphosphate aldolase, class II: fba (P4826_14365).

[Further reactions]
- L-2-Amino-6-oxoheptanedioate => meso-2,6-Diaminoheptanedioate. meso-2,6-Diaminoheptanedioate + NADP+ + H2O <=> L-2-Amino-6-oxoheptanedioate + Ammonia + NADPH + H+ (R02755, EC 1.4.1.16). Catalysed by diaminopimelate dehydrogenase: P4826_01685.
- L-Threonine => 2-Oxobutanoate. L-Threonine <=> 2-Oxobutanoate + Ammonia (R00996, EC 4.3.1.19). Catalysed by threonine dehydratase: P4826_08205, P4826_12500, P4826_15285, ilvA (P4826_16510).
- L-Methionine => S-Adenosyl-L-methionine. Orthophosphate + Diphosphate + S-Adenosyl-L-methionine <=> ATP + L-Methionine + H2O (R00177, EC 2.5.1.6). Catalysed by S-adenosylmethionine synthetase: metK (P4826_08545).
- S-Adenosyl-L-homocysteine => S-Ribosyl-L-homocysteine. S-Adenosyl-L-homocysteine + H2O <=> S-Ribosyl-L-homocysteine + Adenine (R00194, EC 3.2.2.9). Catalysed by adenosylhomocysteine nucleosidase: P4826_14415.
- L-Arginine => L-Ornithine + Urea. L-Arginine + H2O <=> L-Ornithine + Urea (R00551, EC 3.5.3.1). Catalysed by arginase: rocF (P4826_11450).
- Prephenate => L-Arogenate. Oxaloacetate + L-Arogenate <=> L-Aspartate + Prephenate (R01731, EC 2.6.1.57). Catalysed by aromatic-amino-acid transaminase: P4826_04500.
- L-Arogenate => L-Phenylalanine. L-Arogenate <=> L-Phenylalanine + H2O + CO2 (R00691, EC 4.2.1.51). Catalysed by chorismate mutase / prephenate dehydratase: pheA.
- D-Ribose 5-phosphate => 5-Phospho-alpha-D-ribose 1-diphosphate. ATP + D-Ribose 5-phosphate <=> AMP + 5-Phospho-alpha-D-ribose 1-diphosphate (R01049, EC 2.7.6.1). Catalysed by ribose-phosphate pyrophosphokinase: P4826_17410.
- 3-Methyl-2-oxobutanoic acid => alpha-Isopropylmalate. alpha-Isopropylmalate + CoA <=> Acetyl-CoA + 3-Methyl-2-oxobutanoic acid + H2O (R01213, EC 2.3.3.13). Catalysed by 2-isopropylmalate synthase: P4826_05190, leuA (P4826_05195).
- alpha-Isopropylmalate => (2R,3S)-3-Isopropylmalate. (2R,3S)-3-Isopropylmalate <=> alpha-Isopropylmalate (R10170, EC 4.2.1.33). Catalysed by 3-isopropylmalate/(R)-2-methylmalate dehydratase large subunit: leuC; 3-isopropylmalate/(R)-2-methylmalate dehydratase small subunit: leuD.
- (2R,3S)-3-Isopropylmalate => 4-Methyl-2-oxopentanoate. (2R,3S)-3-Isopropylmalate + NAD+ <=> 4-Methyl-2-oxopentanoate + CO2 + NADH + H+ (R10052, EC 1.1.1.85). Catalysed by 3-isopropylmalate dehydrogenase: leuB.
- L-Aspartate => L-Asparagine. ATP + L-Aspartate + L-Glutamine + H2O <=> AMP + Diphosphate + L-Asparagine + L-Glutamate (R00578, EC 6.3.5.4). Catalysed by asparagine synthase (glutamine-hydrolysing): P4826_16200.
- L-Glutamate => L-Glutamine. ATP + L-Glutamate + Ammonia <=> ADP + Orthophosphate + L-Glutamine (R00253, EC 6.3.1.2). Catalysed by glutamine synthetase: glnA (P4826_00225).
- L-Glutamine => L-Glutamate. 2 L-Glutamate + NADP+ <=> L-Glutamine + 2-Oxoglutarate + NADPH + H+ (R00114, EC 1.4.1.13). Catalysed by glutamate synthase (NADPH) large chain: P4826_16610; glutamate synthase (NADPH) small chain: P4826_16615.
- Glycine <=> L-Serine. 5,10-Methylenetetrahydrofolate + Glycine + H2O <=> Tetrahydrofolate + L-Serine (R00945, EC 2.1.2.1). Catalysed by glycine hydroxymethyltransferase: glyA (P4826_06505).
- L-Serine => Pyruvate. L-Serine <=> Pyruvate + Ammonia (R00220, EC 4.3.1.17, 4.3.1.19). Catalysed by L-serine dehydratase: P4826_12355; threonine dehydratase: P4826_08205, P4826_12500, P4826_15285, ilvA.
- L-Ornithine => L-Proline. L-Ornithine <=> L-Proline + Ammonia (R00671, EC 4.3.1.12). Catalysed by ornithine cyclodeaminase: P4826_16010.
- 2-Oxoglutarate <=> L-Glutamate. L-Alanine + 2-Oxoglutarate <=> Pyruvate + L-Glutamate (R00258, EC 2.6.1.2). Catalysed by alanine-synthesizing transaminase: P4826_18490.
- (S)-1-Pyrroline-5-carboxylate => L-Proline. L-Proline + NAD+ <=> (S)-1-Pyrroline-5-carboxylate + NADH + H+ (R01248, EC 1.5.1.2). Catalysed by pyrroline-5-carboxylate reductase: proC.
- O-Phospho-L-serine => L-Cysteine. O-Phospho-L-serine + Hydrogen sulfide <=> L-Cysteine + Orthophosphate (R07274, EC 2.5.1.47). Catalysed by cysteine synthase: cysK, P4826_19405.
- L-Phenylalanine => L-Tyrosine. Tetrahydrobiopterin + L-Phenylalanine + Oxygen <=> Dihydrobiopterin + L-Tyrosine + H2O (R01795, EC 1.14.16.1). Catalysed by phenylalanine-4-hydroxylase: phhA (P4826_15395).
- O-Acetyl-L-serine => S-Sulfo-L-cysteine. O-Acetyl-L-serine + Thiosulfate <=> S-Sulfo-L-cysteine + Acetate (R03132, EC 2.5.1.144). Catalysed by S-sulfo-L-cysteine synthase (O-acetyl-L-serine-dependent): cysM (P4826_06635).
- L-Histidinol => L-Histidine. L-Histidinol + 2 NAD+ + H2O <=> L-Histidine + 2 NADH + 2 H+ (R01158, EC 1.1.1.23). Catalysed by histidinol dehydrogenase: hisD.
- L-Leucine <=> 4-Methyl-2-oxopentanoate. L-Leucine + 2-Oxoglutarate <=> 4-Methyl-2-oxopentanoate + L-Glutamate (R01090, EC 2.6.1.42). Catalysed by branched-chain amino acid aminotransferase: P4826_11705.

Name of this pathway: Biosynthesis of amino acids - Diaphorobacter limosus
KEGG pathway dls01230
Class: Pathway map

[Modules complete in this genome]
- Lysine biosynthesis, DAP dehydrogenase pathway, aspartate => lysine (M00526)
- Valine/isoleucine biosynthesis, pyruvate => valine / 2-oxobutanoate => isoleucine (M00019)
- Serine biosynthesis, glycerate-3P => serine (M00020)
- Cysteine biosynthesis, serine => cysteine (M00021)
- Shikimate pathway, phosphoenolpyruvate + erythrose-4P => chorismate (M00022)
- Tryptophan biosynthesis, chorismate => tryptophan (M00023)
- Phenylalanine biosynthesis, chorismate => phenylpyruvate => phenylalanine (M00024)
- Tyrosine biosynthesis, chorismate => HPP => tyrosine (M00025)
- Histidine biosynthesis, PRPP => histidine (M00026)
- Ornithine biosynthesis, glutamate => ornithine (M00028)
- Citrate cycle, first carbon oxidation, oxaloacetate => 2-oxoglutarate (M00010)
- Glycolysis, core module involving three-carbon compounds (M00002)
- PRPP biosynthesis, ribose-5P => PRPP (M00005)
- Pentose phosphate pathway, non-oxidative phase, fructose-6P => ribose-5P (M00007)
- Proline biosynthesis, glutamate => proline (M00015)
- Lysine biosynthesis, succinyl-DAP pathway, aspartate => lysine (M00016)
- Threonine biosynthesis, aspartate => homoserine => threonine (M00018)
- Isoleucine biosynthesis, threonine => 2-oxobutanoate => isoleucine (M00570)
- Leucine biosynthesis, 2-oxoisovalerate => 2-oxoisocaproate (M00432)
- Arginine biosynthesis, ornithine => arginine (M00844)
